One subsystem of AGORA2 Acinetobacter johnsonii SH046, a genome-scale metabolic model of Acinetobacter johnsonii SH046, version 2.01: 56 reactions and 36 genes.

1. Adenylate Kinase, EC 2.7.4.3
   AMP + ATP ⇌ 2 ADP  (cytosol)
   Genes: 575586.4.457_17.peg
   Rhea 12976; KEGG R00127; MetaNetX MNXR95450

2. Adentylate Kinase (GTP), EC 2.7.4.10, 2.7.4.4
   AMP + GTP ⇌ ADP + GDP  (cytosol)
   Genes: 575586.4.457_17.peg
   MetaNetX MNXR95452

3. Adenylate Cyclase, EC 4.6.1.1
   ATP → 3,5-cyclic AMP(1-) + Diphosphate  (cytosol)
   Genes: (g.2448.peg.1643 or g.2448.peg.1454 or g.2448.peg.1488) or (g.2448.peg.1454 or g.2448.peg.1488 or g.2448.peg.1643)
   Rhea 15392; KEGG R00089; MetaNetX MNXR95444

4. 3, 5-Cyclic-Nucleotide Phosphodiesterase, EC 3.1.4.17, 3.1.4.53
   3,5-cyclic AMP(1-) + H2O → AMP + H+  (cytosol)
   Genes: g.2448.peg.920
   Rhea 25280; KEGG R00191; MetaNetX MNXR95886

5. Adenosine Kinase, EC 2.7.1.20, 2.7.1.74
   Adenosine + ATP → ADP + AMP + H+  (cytosol)
   Genes: g.2448.peg.681
   Rhea 20827; KEGG R00185; MetaNetX MNXR95456

6. ADPribose Diphosphatase, EC 3.6.1.13
   ADPribose + H2O → AMP + 2 H+ + alpha-D-Ribose 5-phosphate  (cytosol)
   Genes: g.2448.peg.640
   MetaNetX MNXR95480

7. Adenylosuccinate Synthase, EC 6.3.4.4
   L-aspartate + GTP + IMP → N6-(1,2-Dicarboxyethyl)-AMP + GDP + 2 H+ + phosphate  (cytosol)
   Genes: 575586.4.1289.peg
   Rhea 15756; KEGG R01135; MetaNetX MNXR95495

8. Ap4A hydrolase, EC 3.6.1.41
   P(1),P(4)-bis(5-adenosyl) tetraphosphate(4-) + H2O → 2 ADP + 2 H+  (cytosol)
   Genes: g.2448.peg.3089
   MetaNetX MNXR734

9. 3, 5-Bisphosphate Nucleotidase, EC 3.1.3.7, 3.1.3.97
   H2O + adenosine 3,5-bismonophosphate(4-) → AMP + phosphate  (cytosol)
   Genes: g.2448.peg.1756
   Rhea 10043; KEGG R00188; MetaNetX MNXR96321

10. Cytidylate Kinase (CMP), EC 2.7.4.14, 2.7.4.25
   ATP + CMP ⇌ ADP + CDP  (cytosol)
   Genes: g.2448.peg.1351
   Rhea 11603; KEGG R00512; MetaNetX MNXR97047

11. adenylate kinase (CTP)
   AMP + CTP ⇌ ADP + CDP  (cytosol)
   Genes: 575586.4.457_17.peg

12. Nucleoside-Diphosphate Kinase (ATP:CDP), EC 2.7.4.6
   ATP + CDP ⇌ ADP + CTP  (cytosol)
   Genes: g.2448.peg.2718
   Rhea 25240; KEGG R00570; MetaNetX MNXR101936

13. dCTP deaminase, EC 3.5.4.13
   CTP + H2O + H+ → Ammonium + UTP  (cytosol)
   Genes: g.2448.peg.2772
   MetaNetX MNXR82167

14. CTP Synthase (NH3), EC 6.3.4.2
   ATP + Ammonium + UTP → ADP + CTP + 2 H+ + phosphate  (cytosol)
   Genes: g.2448.peg.1359 or g.2448.peg.2129
   Rhea 16600; KEGG R00571; MetaNetX MNXR96944

15. Nucleoside-Diphosphate Kinase (ATP:UDP), EC 2.7.4.6
   ATP + UDP ⇌ ADP + UTP  (cytosol)
   Genes: 575586.4.2871_16.peg
   Rhea 25101; KEGG R00156; MetaNetX MNXR101935

16. Uridine triphosphate:AMP phosphotransferase, EC 2.7.4.10
   AMP + UTP ⇌ ADP + UDP  (cytosol)
   Genes: 575586.4.457_17.peg
   MetaNetX MNXR73615

17. Ribonucleoside-Diphosphate Reductase (CDP), EC 1.17.4.1
   CDP + Reduced thioredoxin → dCDP + H2O + Oxidized thioredoxin  (cytosol)
   Genes: g.2448.peg.352 or g.2448.peg.108
   KEGG R02024; MetaNetX MNXR104064

18. adenylate kinase (dCTP)
   AMP + dCTP ⇌ ADP + dCDP  (cytosol)
   Genes: 575586.4.457_17.peg

19. Cytidylate Kinase (dCMP), EC 2.7.4.13, 2.7.4.14, 2.7.4.25
   ATP + dCMP ⇌ ADP + dCDP  (cytosol)
   Genes: g.2448.peg.1351
   Rhea 25097; KEGG R01665; MetaNetX MNXR97053

20. Nucleoside-Diphosphate Kinase (ATP:dCDP), EC 2.7.4.6
   ATP + dCDP ⇌ ADP + dCTP  (cytosol)
   Genes: g.2448.peg.2718
   Rhea 27681; KEGG R02326; MetaNetX MNXR101939

21. dCTP deaminase, EC 3.5.4.13
   dCTP + H2O + H+ → dUTP + Ammonium  (cytosol)
   Genes: g.2448.peg.2772
   Rhea 22683; KEGG R02325; MetaNetX MNXR97201

22. adenylate kinase (dUTP)
   AMP + dUTP ⇌ ADP + dUDP  (cytosol)
   Genes: 575586.4.457_17.peg

23. Nucleoside-Diphosphate Kinase (ATP:dUDP), EC 2.7.4.6
   ATP + dUDP ⇌ ADP + dUTP  (cytosol)
   Genes: g.2448.peg.2718
   Rhea 28585; KEGG R02331; MetaNetX MNXR101938

24. ATP:dUMP Phosphotransferase, EC 3.2.1.18
   ATP + dUMP ⇌ ADP + dUDP  (cytosol)
   Genes: g.2448.peg.1298
   MetaNetX MNXR70065

25. Deoxyadenosine Deaminase, EC 3.5.4.4
   2-deoxyadenosine + H2O + H+ → Deoxyinosine + Ammonium  (cytosol)
   Genes: g.2448.peg.954
   Rhea 28193; KEGG R02556; MetaNetX MNXR97076

26. Deoxyguanylate Kinase (dGMP:ATP), EC 2.7.4.12, 2.7.4.13, 2.7.4.8
   ATP + dGMP ⇌ ADP + dGDP  (cytosol)
   Genes: g.2448.peg.1298 or g.2448.peg.1298
   Rhea 12700; KEGG R02090; MetaNetX MNXR97320

27. adenylate kinase (dGTP)
   AMP + dGTP ⇌ ADP + dGDP  (cytosol)
   Genes: 575586.4.457_17.peg

28. Nucleoside-Diphosphate Kinase (ATP:dGDP), EC 2.7.4.6
   ATP + dGDP ⇌ ADP + dGTP  (cytosol)
   Genes: g.2448.peg.2718
   Rhea 27693; KEGG R01857; MetaNetX MNXR96118

29. Nucleoside triphosphate tripolyhydrolase, EC 3.1.5.1
   dGTP + H2O → Deoxyguanosine + triphosphate(5-)  (cytosol)
   Genes: g.2448.peg.2663
   MetaNetX MNXR69563

30. adenylate kinase (Inorganic triphosphate), EC 2.7.4.3
   AMP + triphosphate(5-) ⇌ ADP + Diphosphate  (cytosol)
   Genes: g.2448.peg.2090
   MetaNetX MNXR480

31. Deoxyuridine Phosphorylase, EC 2.4.2.1, 2.4.2.2, 2.4.2.3, 2.4.2.4
   Deoxyuridine + phosphate ⇌ 2-Deoxy-D-ribose 1-phosphate + uracil  (cytosol)
   Genes: g.2448.peg.2875
   Rhea 22827; KEGG R02484; MetaNetX MNXR97818

32. IMP Dehydrogenase, EC 1.1.1.205
   H2O + IMP + NAD+ → H+ + NADH + Xanthosine 5-phosphate  (cytosol)
   Genes: 575586.4.2431_19.peg or 575586.4.3125_19.peg
   Rhea 11711; KEGG R01130; MetaNetX MNXR100830

33. GMP Synthase, EC 6.3.5.2
   ATP + L-glutamine + H2O + Xanthosine 5-phosphate → AMP + L-glutamate + GMP + 2 H+ + Diphosphate  (cytosol)
   Genes: 575586.4.2027_17.peg or 575586.4.2572_17.peg
   Rhea 11683; KEGG R01231; MetaNetX MNXR100384

34. Guanylate Kinase (GMP:ATP), EC 2.7.4.8
   ATP + GMP ⇌ ADP + GDP  (cytosol)
   Genes: g.2448.peg.1298 or g.2448.peg.1298
   Rhea 20783; KEGG R00332; MetaNetX MNXR100144

35. guanylate kinase (GMPdATP), EC 2.7.4.8
   dATP + GMP ⇌ dADP + GDP  (cytosol)
   Genes: g.2448.peg.1298
   MetaNetX MNXR69139

36. adenylate kinase (dATP)
   AMP + dATP ⇌ ADP + dADP  (cytosol)
   Genes: 575586.4.457_17.peg

37. Nucleoside-Diphosphate Kinase (ATP:dADP), EC 2.7.4.6
   ATP + dADP ⇌ ADP + dATP  (cytosol)
   Genes: g.2448.peg.2718
   Rhea 27677; KEGG R01137; MetaNetX MNXR101940

38. ATP:AMP Phosphotransferase Ec:2.7.4.11
   ATP + dAMP(2-) ⇌ ADP + dADP  (cytosol)
   Genes: g.2448.peg.2090
   MetaNetX MNXR68634

39. Nucleoside-Diphosphate Kinase (ATP:GDP), EC 2.7.4.6
   ATP + GDP ⇌ ADP + GTP  (cytosol)
   Genes: g.2448.peg.2718
   Rhea 27689; KEGG R00330; MetaNetX MNXR96119

40. 3, 5-Cyclic-Nucleotide Phosphodiesterase, EC 3.1.4.17, 3.1.4.35
   3,5-cyclic GMP(1-) + H2O → GMP + H+  (cytosol)
   Genes: g.2448.peg.920
   Rhea 16960; KEGG R01234; MetaNetX MNXR100078

41. guanosine-3,5-bis(diphosphate) 3-diphosphatase, EC 3.1.7.2
   H2O + Guanosine 3,5-bis(diphosphate) → GDP + Diphosphate  (cytosol)
   Genes: g.2448.peg.243 or g.2448.peg.1112
   MetaNetX MNXR69771

42. Purine-Nucleoside Phosphorylase (Adenosine), EC 2.4.2.1
   Adenosine + phosphate ⇌ Adenine + alpha-D-Ribose 1-phosphate  (cytosol)
   Genes: g.2448.peg.2875
   Rhea 27645; KEGG R01561; MetaNetX MNXR103343

43. Purine-Nucleoside Phosphorylase (Xanthosine), EC 2.4.2.-, 2.4.2.1
   phosphate + xanthosine ⇌ alpha-D-Ribose 1-phosphate + Xanthine  (cytosol)
   Genes: g.2448.peg.2875
   Rhea 27641; KEGG R02297; MetaNetX MNXR103349

44. Ribonucleoside-Diphosphate Reductase (ADP), EC 1.17.4.1
   ADP + Reduced thioredoxin → dADP + H2O + Oxidized thioredoxin  (cytosol)
   Genes: g.2448.peg.352 or g.2448.peg.108
   KEGG R02017; MetaNetX MNXR104060

45. Ribonucleoside-Diphosphate Reductase (GDP), EC 1.17.4.1
   GDP + Reduced thioredoxin → dGDP + H2O + Oxidized thioredoxin  (cytosol)
   Genes: g.2448.peg.352 or g.2448.peg.108
   KEGG R02019; MetaNetX MNXR104062

46. Ribonucleoside-Diphosphate Reductase (UDP), EC 1.17.4.1
   Reduced thioredoxin + UDP → dUDP + H2O + Oxidized thioredoxin  (cytosol)
   Genes: g.2448.peg.352 or g.2448.peg.108
   KEGG R02018; MetaNetX MNXR104066

47. Sulfate Adenylyltransferase, EC 2.7.7.4
   ATP + H+ + sulfate → 5-adenylyl sulfate(2-) + Diphosphate  (cytosol)
   Genes: 575586.4.494_9.peg or 575586.4.495_10.peg
   KEGG R00529; MetaNetX MNXR104240

48. Adenylyl-Sulfate Kinase, EC 2.7.1.25
   5-adenylyl sulfate(2-) + ATP → ADP + H+ + Phosphoadenosine phosphosulfate  (cytosol)
   Genes: 575586.4.494_9.peg
   Rhea 24155; KEGG R00509; MetaNetX MNXR95159

49. Thymidylate Synthase, EC 2.1.1.45
   dUMP + 5,10-Methylenetetrahydrofolate → 7,8-Dihydrofolate + dTMP  (cytosol)
   Genes: 575586.4.1943_20.peg
   KEGG R02101; MetaNetX MNXR104889

50. DTMP Kinase, EC 2.7.4.12, 2.7.4.13, 2.7.4.9
   ATP + dTMP → ADP + dTDP  (cytosol)
   Genes: g.2448.peg.2671 or g.2448.peg.3123
   Rhea 13520; KEGG R02094; MetaNetX MNXR97804

51. adenylate kinase (dTTP)
   AMP + dTTP ⇌ ADP + dTDP  (cytosol)
   Genes: 575586.4.457_17.peg

52. Nucleoside-Diphosphate Kinase (ATP:dTDP), EC 2.7.4.6
   ATP + dTDP ⇌ ADP + dTTP  (cytosol)
   Genes: g.2448.peg.2718
   Rhea 27685; KEGG R02093; MetaNetX MNXR101937

53. UMP Kinase, EC 2.7.4.14, 2.7.4.22, 2.7.4.4
   ATP + UMP ⇌ ADP + UDP  (cytosol)
   Genes: 575586.4.peg.2009
   KEGG R00158; MetaNetX MNXR105118

54. Guanosine Aminohydrolase, EC 3.5.4.15
   Guanosine + H2O + H+ ⇌ Ammonium + xanthosine  (cytosol)
   Genes: g.2448.peg.55
   KEGG R02145; MetaNetX MNXR105466

55. ITPcytidine 5-phosphotransferase, EC 2.7.4.14
   Cytidine + ITP(3-) → CMP + H+ + IDP(3-)  (cytosol)
   Genes: g.2448.peg.1351
   MetaNetX MNXR73711

56. Nucleoside-Diphosphate Kinase (ATP:IDP), EC 2.7.4.6
   ATP + IDP(3-) ⇌ ADP + ITP(3-)  (cytosol)
   Genes: g.2448.peg.2718
   Rhea 30350; KEGG R00722; MetaNetX MNXR101941

Genes: 575586.4.457_17.peg, g.2448.peg.2090, g.2448.peg.1643, g.2448.peg.1454, g.2448.peg.1488, g.2448.peg.681, g.2448.peg.640, 575586.4.494_9.peg, 575586.4.1289.peg, g.2448.peg.3089, g.2448.peg.1756, g.2448.peg.1359, g.2448.peg.2129, g.2448.peg.1351, g.2448.peg.954, g.2448.peg.2772, g.2448.peg.1298, g.2448.peg.2671, g.2448.peg.3123, g.2448.peg.2875, 575586.4.2027_17.peg, 575586.4.2572_17.peg, 575586.4.2431_19.peg, 575586.4.3125_19.peg, g.2448.peg.2718, 575586.4.2871_16.peg, g.2448.peg.2663, g.2448.peg.920, g.2448.peg.243, g.2448.peg.1112, g.2448.peg.352, g.2448.peg.108, 575586.4.495_10.peg, 575586.4.1943_20.peg, 575586.4.peg.2009, g.2448.peg.55

Subsystem: Nucleotide interconversion